# Quorum sensing - Thermotoga maritima Tma200
KEGG pathway tmx02024
Organism: Thermotoga maritima Tma200 (Prokaryotes > Bacteria > Thermotogota > Thermotoga)
Genes are placed on KEGG's reference pathway by orthology. The organism may not use every step.
Class: Cellular Processes > Cellular community - prokaryotes

Quorum sensing (QS) is a regulatory system that allows bacteria to share information about cell density and adjust gene expression accordingly. All QS bacteria produce and release chemical signal molecules called autoinducers (AIs) that increase in concentration as a function of cell density. The most commonly studied AIs belong to one of the following three categories: acylated homoserine lactones, also referred to as AI-1, used by Gram-negative bacteria; peptide signals, used by Gram-positive bacteria; and AI-2, used by both Gram-negative and Gram-positive bacteria. QS can be divided into at least 4 steps: production of AIs by the bacterial cell; release of AIs, either actively or passively, into the surrounding environment; recognition of AIs by specific receptors; and leading to changes in gene regulation once they exceed a threshold concentration. The processes controlled by QS include virulence, competence, conjugation, antibiotic production, motility, sporulation, and biofilm formation.

Genes
- THMC_0539: RNA-binding protein Hfq [K03666]
- THMC_0137: anthranilate synthase [K01657; EC 4.1.3.27]
- THMC_1158: branched-chain amino acid ABC transporter substrate-binding protein [K01999]
- THMC_1159: ABC transporter permease [K01997]
- THMC_1160: ABC transporter permease [K01998]
- livG (THMC_1161): leucine/isoleucine/valine transporter ATP-binding subunit [K01995]
- THMC_1162: amino acid ABC transporter ATPase [K01996]
- THMC_0439: pectate lyase [K01728; EC 4.2.2.2]
- THMC_1873: riboflavin deaminase [K11752; EC 3.5.4.26, 1.1.1.193]
- THMC_1788: peptide ABC transporter substrate-binding protein [K15580]
- THMC_1789: peptide ABC transporter permease [K15581]
- THMC_1790: peptide ABC transporter permease [K15582]
- THMC_1791: peptide ABC transporter ATP-binding protein [K15583]
- THMC_1792: peptide ABC transporter ATP-binding protein [K10823]
- THMC_0027: peptide ABC transporter substrate-binding protein [K02035]
- THMC_0052: peptide ABC transporter substrate-binding protein [K02035]
- THMC_0067: peptide ABC transporter substrate-binding protein [K02035]
- THMC_0307: peptide ABC transporter substrate-binding protein [K02035]
- THMC_0316: peptide ABC transporter substrate-binding protein [K02035]
- THMC_0544: peptide ABC transporter substrate-binding protein [K02035]
- THMC_1089: peptide ABC transporter substrate-binding protein [K02035]
- THMC_1174: peptide ABC transporter substrate-binding protein [K02035]
- THMC_1225: peptide ABC transporter substrate-binding protein [K02035]
- THMC_1249: ABC transporter substrate-binding protein [K02035]
- THMC_1252: ABC transporter substrate-binding protein [K02035]
- THMC_0026: peptide ABC transporter permease [K02033]
- THMC_0056: ABC transporter permease [K02033]
- THMC_0068: ABC transporter permease [K02033]
- THMC_0308: ABC transporter permease [K02033]
- THMC_0516: peptide ABC transporter permease [K02033]
- THMC_0545: ABC transporter substrate-binding protein [K02033]
- THMC_1088: ABC transporter permease [K02033]
- THMC_1173: peptide ABC transporter permease [K02033]
- THMC_1224: ABC transporter permease [K02033]
- THMC_1248: peptide ABC transporter permease [K02033]
- THMC_0025: peptide ABC transporter permease [K02034]
- THMC_0055: peptide ABC transporter permease [K02034]
- THMC_0069: peptide ABC transporter [K02034]
- THMC_0309: peptide ABC transporter [K02034]
- THMC_0515: peptide ABC transporter permease [K02034]
- THMC_0546: peptide ABC transporter permease [K02034]
- THMC_1087: peptide ABC transporter permease [K02034]
- THMC_1177: peptide ABC transporter permease [K02034]
- THMC_1223: peptide ABC transporter [K02034]
- THMC_1247: peptide ABC transporter permease [K02034]
- THMC_0024: peptide ABC transporter ATPase [K02031]
- THMC_0054: peptide ABC transporter ATPase [K02031]
- THMC_0070: ABC transporter [K02031]
- THMC_0310: ABC transporter [K02031]
- THMC_0511: peptide ABC transporter ATPase [K02031]
- THMC_0514: peptide ABC transporter ATP-binding protein [K02031]
- THMC_1086: peptide ABC transporter ATPase [K02031]
- THMC_1176: peptide ABC transporter ATPase [K02031]
- THMC_1220: ABC transporter [K02031]
- THMC_1246: peptide ABC transporter ATPase [K02031]
- THMC_0023: peptide ABC transporter ATPase [K02032]
- THMC_0053: peptide ABC transporter ATP-binding protein [K02032]
- THMC_0071: peptide ABC transporter ATP-binding protein [K02032]
- THMC_0311: peptide ABC transporter ATP-binding protein [K02032]
- THMC_0513: peptide ABC transporter ATP-binding protein [K02032]
- THMC_0543: peptide ABC transporter ATP-binding protein [K02032]
- THMC_1085: peptide ABC transporter ATP-binding protein [K02032]
- THMC_1175: peptide ABC transporter ATPase [K02032]
- THMC_1222: peptide ABC transporter ATP-binding protein [K02032]
- THMC_1245: peptide ABC transporter ATPase [K02032]
- THMC_1491: membrane protein insertase YidC [K03217]
- THMC_0462: preprotein translocase subunit SecE [K03073]
- THMC_0489: preprotein translocase subunit SecG [K03075]
- THMC_1512: preprotein translocase subunit SecY [K03076]
- THMC_0881: membrane protein [K03210]
- THMC_1613: preprotein translocase subunit SecA [K03070; EC 7.4.2.8]
- THMC_0584: cell division protein FtsY [K03110]
- THMC_1600: signal recognition particle [K03106; EC 3.6.5.4]

Compounds on the reference map, across all species
Oxygen; Orthophosphate; Sulfate; Succinate semialdehyde; 4-Aminobutanoate; L-Noradrenaline; L-Adrenaline; L-Fucose; N-Butyryl-L-homoserine lactone; N-(3-Oxooctanoyl)homoserine lactone; N-Heptanoylhomoserine lactone; N-(3-Hydroxy-7-cis-tetradecenoyl)homoserine lactone; 2-Heptyl-3-hydroxy-quinolone; AI-2; 3',5'-Cyclic diGMP; CAI-1; N-Acyl-L-homoserine lactone; cis-11-Methyl-2-dodecenoic acid; 2-Heptyl-4(1H)-quinolone; N-(4-Coumaroyl)-L-homoserine lactone; (4S)-4-Hydroxy-5-phosphooxypentane-2,3-dione; N-(3-Hydroxybutanoyl)-L-homoserine lactone; N-Hexanoyl-L-homoserine lactone; N-(3-Oxohexanoyl)-L-homoserine lactone; N-Octanoyl-L-homoserine lactone; N-3-Hydroxyoctanoyl-L-homoserine lactone; N-3-Oxo-dodecanoyl-L-homoserine lactone; cis-2-Dodecenoic acid; AIP-1; CSP; CSP; Blp; SHP2; SHP3; cCF10; iCF10; cAD1; iAD1; ComX pheromone; PhrA pentapeptide; PhrC pentapeptide; PhrE pentapeptide; PhrF pentapeptide; PhrG pentapeptide; PhrH pentapeptide; PhrK pentapeptide; NprX peptide; PapR peptide; AIP-2; AIP-3; AIP-4; AgrD peptide; AgrD1 peptide; GBAP; R-THMF

Related pathways
- Flagellar assembly
